One subsystem of GFM_MEintmetabat2729_SEED_model (celawson87/reverseEcology), a genome-scale metabolic model of an organism or community that the file does not name: 13 reactions and 9 genes.
The model file names no subsystems; reactions are grouped by the subsystem or pathway that their identifiers have in BiGG, VMH, KEGG or MetaCyc, so a group may be only a fragment of its pathway.

- L-Proline + NAD ⇌ H+ + NADH + 1-Pyrroline-5-carboxylate in the cytosol_0. L-Proline:NAD+ 5-oxidoreductase (EC 1.5.1.2), encoded by kb|g.236111.CDS.446.
- NADP + L-Proline ⇌ H+ + 1-Pyrroline-5-carboxylate + NADPH in the cytosol_0. L-Proline:NADP+ 5-oxidoreductase (EC 1.5.1.2), encoded by kb|g.236111.CDS.446.
- 2-Oxoglutarate + N-Acetylornithine ⇌ 2-Acetamido-5-oxopentanoate + L-Glutamate in the cytosol_0. N2-Acetyl-L-ornithine:2-oxoglutarate aminotransferase (EC 2.6.1.11), encoded by kb|g.236111.CDS.776.
- H+ + ATP + L-Glutamate ⇌ L-Glutamyl 5-phosphate + ADP in the cytosol_0. ATP:L-glutamate 5-phosphotransferase (EC 2.7.2.11), encoded by kb|g.236111.CDS.915.
- L-Glutamate + Acetyl-CoA → H+ + N-Acetyl-L-glutamate + CoA in the cytosol_0. Acetyl-CoA:L-glutamate N-acetyltransferase (EC 2.3.1.1), encoded by kb|g.236111.CDS.139.
- L-Glutamate + N-Acetylornithine ⇌ Ornithine + N-Acetyl-L-glutamate in the cytosol_0. N2-Acetyl-L-ornithine:L-glutamate N-acetyltransferase (EC 2.3.1.35), encoded by kb|g.236111.CDS.139.
- Ornithine + Carbamoylphosphate → 2 H+ + Phosphate + Citrulline in the cytosol_0. Carbamoyl-phosphate:L-ornithine carbamoyltransferase (EC 2.1.3.3), encoded by kb|g.236111.CDS.775.
- H+ + ATP + N-Acetyl-L-glutamate ⇌ n-acetylglutamyl-phosphate + ADP in the cytosol_0. ATP:N-acetyl-L-glutamate 5-phosphotransferase (EC 2.7.2.8), encoded by kb|g.236111.CDS.777.
- n-acetylglutamyl-phosphate + NADPH → NADP + 2-Acetamido-5-oxopentanoate + Phosphate in the cytosol_0. N-Acetyl-L-glutamate-5-semialdehyde:NADP+ 5-oxidoreductase (EC 1.2.1.38), encoded by kb|g.236111.CDS.778.
- H2O + 4-Guanidinobutanamide → 4-Guanidinobutanoate + NH3 in the cytosol_0. 4-Guanidinobutanamide amidohydrolase (EC 3.5.1.4), encoded by kb|g.236111.CDS.398.
- 4-Aminobutanal + NADP + H2O → 2 H+ + GABA + NADPH in the cytosol_0. 4-Aminobutyraldehyde:NAD+ oxidoreductase (EC 1.2.1.3), encoded by kb|g.236111.CDS.1517.
- 4-Aminobutanal + H2O + NAD → 2 H+ + NADH + GABA in the cytosol_0. 4-aminobutanal:NAD+ 1-oxidoreductase (EC 1.2.1.3), encoded by kb|g.236111.CDS.1517.
- L-Glutamate5-semialdehyde → H+ + H2O + 1-Pyrroline-5-carboxylate in the cytosol_0. L-glutamate 5-semialdehyde dehydratase (spontaneous), encoded by unknown gene.

Subsystem: Arginine and proline metabolism